Transport in an organism or community that the file does not name (part 3 of 3)
Subsystem of model_updatedBiggDatabase (BioSystemsUM/bit-analysis), a genome-scale metabolic model of an organism or community that the file does not name. It holds 459 reactions and 39 genes.
The model file names no subsystems; reactions are grouped by the subsystem or pathway that their identifiers have in BiGG, VMH, KEGG or MetaCyc, so a group may be only a fragment of its pathway.

reaction | equation | compartment | EC | gene rule | PMID
EX_gm2lipa_e__cytop: gm2lipa_e⇌ | gm2lipa e 4-Amino-4-deoxy-L-arabinose modified core oligosaccharide lipid A (G. metallireducens, variant 2) [extracellular space] -> gm2lipa_e_4-Amino-4-deoxy-L-arabinose modified core oligosaccharide lipid A (G. metallireducens, variant 2)_C142H255N5O63P2 [outside] | several | - | - | -
CO2tpp__cytop: co2 p⇌co2 c | co2 p CO2 CO2 [periplasm] <-> co2 c CO2 CO2 [cytosol] | several | - | - | -
EX_bzalc_e__cytop: bzalc_e⇌ | bzalc e Benzyl alcohol [extracellular space] -> bzalc_e_Benzyl alcohol_C7H8O [outside] | several | - | - | -
UNK_RBFDEGt__cytop: unknown rbfdeg e⇌unknown rbfdeg c | unknown rbfdeg e Unknown riboflavin degradation product [extracellular space] <-> unknown rbfdeg c Unknown riboflavin degradation product [cytosol] | several | - | - | -
PIuabcpp__cytop: atp c+h2o c+pi p→adp c+h c+2.0pi c | atp c ATP C10H12N5O13P3 [cytosol] + h2o c H2O H2O [cytosol] + pi p Phosphate [periplasm] -> 2 pi c Phosphate [cytosol] + adp c ADP C10H12N5O10P2 [cytosol] + h c H+ [cytosol] | several | 3.6.3.27 | - | -
EX_ocdcea_e__cytop: ocdcea_e⇌ | ocdcea e Octadecenoate (n-C18:1) [extracellular space] -> ocdcea_e_Octadecenoate (n-C18:1)_C18H33O2 [outside] | several | - | - | - Closed in the default model.
RBL_B_Et__cytop: rbl B e⇌rbl B c | rbl B e Salicin [extracellular space] <-> rbl B c Salicin [cytosol] | several | - | - | -
EX_elar_e__cytop: elar_e⇌ | elar e Anode (reduced) [extracellular space] -> elar_e_Anode (reduced)_X [outside] | several | - | - | -
CH4St__cytop: ch4s e⇌ch4s c | ch4s e Methanethiol CH4S [extracellular space] <-> ch4s c Methanethiol CH4S [cytosol] | several | - | - | -
EX_s_e__cytop: s_e⇌ | s e Sulfur [extracellular space] -> s e Sulfur S [outside] | several | - | - | -
FUC_L_Et__cytop: fuc L e⇌fuc L c | fuc L e L-Fucose [extracellular space] <-> fuc L c L-Fucose [cytosol] | several | - | - | -
ALAALAabcpp__cytop: atp c+h2o c+alaala p→adp c+alaala c+h c+pi c | alaala p D-Alanyl-D-alanine [periplasm] + atp c ATP C10H12N5O13P3 [cytosol] + h2o c H2O H2O [cytosol] -> pi c Phosphate [cytosol] + adp c ADP C10H12N5O10P2 [cytosol] + h c H+ [cytosol] + alaala c D-Alanyl-D-alanine [cytosol] | several | - | - | -
PG140abcpp__cytop: atp c+h2o c+pg140 c→adp c+h c+pi c+pg140 p | atp c ATP C10H12N5O13P3 [cytosol] + h2o c H2O H2O [cytosol] + pg140 c Phosphatidylglycerol (ditetradecanoyl, n-C14:0) [cytosol] -> pi c Phosphate [cytosol] + adp c ADP C10H12N5O10P2 [cytosol] + h c H+ [cytosol] + pg140 p Phosphatidylglycerol (ditetradecanoyl, n-C14:0) [periplasm] | several | - | WP_004090317 or WP_004089264 | -
PGP161abcpp__cytop: atp c+h2o c+pgp161 c→adp c+h c+pi c+pgp161 p | pgp161 c Phosphatidylglycerophosphate (dihexadec-9-enoyl, n-C16:1) [cytosol] + atp c ATP C10H12N5O13P3 [cytosol] + h2o c H2O H2O [cytosol] -> pi c Phosphate [cytosol] + adp c ADP C10H12N5O10P2 [cytosol] + h c H+ [cytosol] + pgp161 p Phosphatidylglycerophosphate (dihexadec-9-enoyl, n-C16:1) [periplasm] | several | - | WP_004090317 or WP_004089264 | -
PS180abcpp__cytop: atp c+h2o c+ps180 c→adp c+h c+pi c+ps180 p | atp c ATP C10H12N5O13P3 [cytosol] + h2o c H2O H2O [cytosol] + ps180 c Phosphatidylserine (dioctadecanoyl, n-C18:0) [cytosol] -> pi c Phosphate [cytosol] + adp c ADP C10H12N5O10P2 [cytosol] + ps180 p Phosphatidylserine (dioctadecanoyl, n-C18:0) [periplasm] + h c H+ [cytosol] | several | - | WP_004090317 or WP_004089264 | -
LYSGLUGLYtr__cytop: atp c+h2o c+lysglugly e→adp c+h c+pi c+lysglugly c | lysglugly e Lysine-glutamine-glycine tripeptide [extracellular space] + atp c ATP C10H12N5O13P3 [cytosol] + h2o c H2O H2O [cytosol] -> pi c Phosphate [cytosol] + adp c ADP C10H12N5O10P2 [cytosol] + h c H+ [cytosol] + lysglugly c Lysine-glutamine-glycine tripeptide [cytosol] | several | - | WP_004572910 | -
EX_metsox_S__L_e__cytop: metsox S L e⇌ | metsox S L e L-Methionine Sulfoxide [extracellular space] -> metsox_S__L_e_L-Methionine Sulfoxide_C5H11NO3S [outside] | several | - | - | -
EX_met_L_ala__L_e__cytop: met L ala L e⇌ | met L ala L e Met L ala L C8H16N2O3S [extracellular space] -> met_L_ala__L_e_Met L ala L C8H16N2O3S_C8H16N2O3S [outside] | several | - | - | -
4HPRO_LT_Et__cytop: 4hpro LT e⇌4hpro LT c | 4hpro LT e Trans 4 Hydroxy L proline C5H9NO3 [extracellular space] <-> 4hpro LT c Trans 4 Hydroxy L proline C5H9NO3 [cytosol] | several | - | - | -
EX_lipb_e__cytop: lipb_e⇌ | lipb e KDO(2)-lipid (B) [extracellular space] -> lipb_e_KDO(2)-lipid (B)_C96H170N2O37P2 [outside] | several | - | - | -
EX_mnl1p_e__cytop: mnl1p_e⇌ | mnl1p e D-Mannitol 1-phosphate [extracellular space] -> mnl1p_e_D-Mannitol 1-phosphate_C6H13O9P [outside] | several | - | - | -
LIPAabcpp__cytop: atp c+h2o c+lipa c→adp c+h c+pi c+lipa p | lipa c KDO(2)-lipid (A) [cytosol] + atp c ATP C10H12N5O13P3 [cytosol] + h2o c H2O H2O [cytosol] -> pi c Phosphate [cytosol] + adp c ADP C10H12N5O10P2 [cytosol] + h c H+ [cytosol] + lipa p KDO(2)-lipid (A) [periplasm] | several | - | WP_004090317 or WP_004089264 | -
LIPAabctex__cytop: atp c+h2o c+lipa p→adp c+h c+pi c+lipa e | lipa p KDO(2)-lipid (A) [periplasm] + atp c ATP C10H12N5O13P3 [cytosol] + h2o c H2O H2O [cytosol] -> pi c Phosphate [cytosol] + lipa e KDO(2)-lipid (A) [extracellular space] + adp c ADP C10H12N5O10P2 [cytosol] + h c H+ [cytosol] | several | - | - | -
EX_lipa_e__cytop: lipa_e⇌ | lipa e KDO(2)-lipid (A) [extracellular space] -> lipa_e_KDO(2)-lipid (A)_C110H196N2O39P2 [outside] | several | - | - | -
LEUabcpp__cytop: atp c+h2o c+leu L p→adp c+h c+leu L c+pi c | atp c ATP C10H12N5O13P3 [cytosol] + h2o c H2O H2O [cytosol] + leu L p L-Leucine [periplasm] -> pi c Phosphate [cytosol] + adp c ADP C10H12N5O10P2 [cytosol] + h c H+ [cytosol] + leu L c L-Leucine [cytosol] | several | - | - | -
FORGLUt__cytop: forglu c⇌forglu e | forglu c N-Formimidoyl-L-glutamate [cytosol] <-> forglu e N-Formimidoyl-L-glutamate [extracellular space] | several | - | - | -
PROHISGLUtr__cytop: atp c+h2o c+prohisglu e→adp c+h c+pi c+prohisglu c | prohisglu e Proline-histidine-glutamine tripeptide [extracellular space] + atp c ATP C10H12N5O13P3 [cytosol] + h2o c H2O H2O [cytosol] -> pi c Phosphate [cytosol] + adp c ADP C10H12N5O10P2 [cytosol] + h c H+ [cytosol] + prohisglu c Proline-histidine-glutamine tripeptide [cytosol] | several | - | - | -
EX_istfrnA_e__cytop: istfrnA_e⇌ | istfrnA e Iron bound extracellular staphyloferrin A [extracellular space] -> istfrnA_e_Iron bound extracellular staphyloferrin A_C17FeH24N2O14 [outside] | several | - | - | -
ETHAt__cytop: etha e⇌etha c | etha e Ethanolamine [extracellular space] <-> etha c Ethanolamine [cytosol] | several | - | - | -
EX_stfrnB_e__cytop: stfrnB_e⇌ | stfrnB e Staphyloferrin B [extracellular space] -> stfrnB_e_Staphyloferrin B_C19H23N2O19 [outside] | several | - | - | -
ASCBpts__cytop: pep c+ascb L e→ascb6p c+pyr c | ascb L e L-Ascorbate [extracellular space] + pep c Phosphoenolpyruvate [cytosol] -> pyr c Pyruvate [cytosol] + ascb6p c L-ascorbate-6-phosphate [cytosol] | several | - | - | -
EX_melib_e__cytop: melib_e⇌ | melib e Melibiose C12H22O11 [extracellular space] -> melib_e_Melibiose C12H22O11_C12H22O11 [outside] | several | - | - | -
EX_dms_e__cytop: dms_e⇌ | dms e Dimethyl sulfide [extracellular space] -> dms_e_Dimethyl sulfide_C2H6S [outside] | several | - | - | -
ALL_D_Et__cytop: all D e⇌all D c | all D e D-Allose [extracellular space] <-> all D c D-Allose [cytosol] | several | - | - | -
PG180abcpp__cytop: atp c+h2o c+pg180 c→adp c+h c+pi c+pg180 p | pg180 c Phosphatidylglycerol (dioctadecanoyl, n-C18:0) [cytosol] + atp c ATP C10H12N5O13P3 [cytosol] + h2o c H2O H2O [cytosol] -> pi c Phosphate [cytosol] + adp c ADP C10H12N5O10P2 [cytosol] + h c H+ [cytosol] + pg180 p Phosphatidylglycerol (dioctadecanoyl, n-C18:0) [periplasm] | several | - | WP_004090317 or WP_004089264 | -
ARBTpts__cytop: pep c+arbt e→arbt6p c+pyr c | arbt e Arbutin C12H16O7 [extracellular space] + pep c Phosphoenolpyruvate [cytosol] -> arbt6p c Arbutin 6-phosphate [cytosol] + pyr c Pyruvate [cytosol] | several | - | - | -
ARBT6Pt__cytop: arbt6p e⇌arbt6p c | arbt6p e Arbutin 6-phosphate [extracellular space] <-> arbt6p c Arbutin 6-phosphate [cytosol] | several | - | - | -
PG160abcpp__cytop: atp c+h2o c+pg160 c→adp c+h c+pi c+pg160 p | atp c ATP C10H12N5O13P3 [cytosol] + h2o c H2O H2O [cytosol] + pg160 c Phosphatidylglycerol (dihexadecanoyl, n-C16:0) [cytosol] -> pi c Phosphate [cytosol] + adp c ADP C10H12N5O10P2 [cytosol] + h c H+ [cytosol] + pg160 p Phosphatidylglycerol (dihexadecanoyl, n-C16:0) [periplasm] | several | - | WP_004090317 or WP_004089264 | -
EX_glyb_e__cytop: glyb_e⇌ | glyb e Glycine betaine [extracellular space] -> glyb_e_Glycine betaine_C5H11NO2 [outside] | several | - | - | -
PE161abcpp__cytop: atp c+h2o c+pe161 c→adp c+h c+pi c+pe161 p | pe161 c Phosphatidylethanolamine (dihexadec-9enoyl, n-C16:1) [cytosol] + atp c ATP C10H12N5O13P3 [cytosol] + h2o c H2O H2O [cytosol] -> pi c Phosphate [cytosol] + adp c ADP C10H12N5O10P2 [cytosol] + h c H+ [cytosol] + pe161 p Phosphatidylethanolamine (dihexadec-9enoyl, n-C16:1) [periplasm] | several | - | WP_004090317 or WP_004089264 | -
GAMpts__cytop: pep c+gam e→gam6p c+pyr c | gam e D-Glucosamine [extracellular space] + pep c Phosphoenolpyruvate [cytosol] -> gam6p c D-Glucosamine 6-phosphate [cytosol] + pyr c Pyruvate [cytosol] | several | - | - | -
PE141abcpp__cytop: atp c+h2o c+pe141 c→adp c+h c+pi c+pe141 p | pe141 c Phosphatidylethanolamine (ditetradec-7-enoyl, n-C14:1) [cytosol] + atp c ATP C10H12N5O13P3 [cytosol] + h2o c H2O H2O [cytosol] -> pi c Phosphate [cytosol] + pe141 p Phosphatidylethanolamine (ditetradec-7-enoyl, n-C14:1) [periplasm] + adp c ADP C10H12N5O10P2 [cytosol] + h c H+ [cytosol] | several | - | WP_004090317 or WP_004089264 | -
MALTabc__cytop: atp c+h2o c+malt e→adp c+h c+malt c+pi c | malt e Maltose C12H22O11 [extracellular space] + atp c ATP C10H12N5O13P3 [cytosol] + h2o c H2O H2O [cytosol] -> pi c Phosphate [cytosol] + adp c ADP C10H12N5O10P2 [cytosol] + h c H+ [cytosol] + malt c Maltose C12H22O11 [cytosol] | several | 3.6.3.19 | WP_011097599 | -
PTRCORNt7__cytop: orn c+ptrc e⇌ptrc c+orn e | orn c Ornithine [cytosol] + ptrc e Putrescine [extracellular space] <-> orn e Ornithine [extracellular space] + ptrc c Putrescine [cytosol] | several | - | WP_012382656 | -
DIPEPabc3__cytop: atp c+h2o c+ala L glu L e→adp c+h c+pi c+ala L glu L c | ala L glu L e Ala L glu L C8H13N2O5 [extracellular space] + atp c ATP C10H12N5O13P3 [cytosol] + h2o c H2O H2O [cytosol] -> pi c Phosphate [cytosol] + adp c ADP C10H12N5O10P2 [cytosol] + h c H+ [cytosol] + ala L glu L c Ala L glu L C8H13N2O5 [cytosol] | several | - | WP_004572910 | -
MNLpts__cytop: pep c+mnl e→mnl1p c+pyr c | mnl e D-Mannitol [extracellular space] + pep c Phosphoenolpyruvate [cytosol] -> mnl1p c D-Mannitol 1-phosphate [cytosol] + pyr c Pyruvate [cytosol] | several | - | - | -
EX_urea_e__cytop: urea_e⇌ | urea e Urea CH4N2O [extracellular space] -> urea_e_Urea CH4N2O_CH4N2O [outside] | several | - | - | - Closed in the default model.
FRUpts__cytop: pep c+fru e→f1p c+pyr c | fru e D-Fructose [extracellular space] + pep c Phosphoenolpyruvate [cytosol] -> f1p c D-Fructose 1-phosphate [cytosol] + pyr c Pyruvate [cytosol] | several | - | - | -
EX_u4_e__cytop: u4_e⇌ | u4 e Uranium(IV) [extracellular space] -> u4 e Uranium(IV) U [outside] | several | - | - | -
TAURabcpp__cytop: atp c+h2o c+taur p→adp c+h c+pi c+taur c | taur p Taurine C2H7NO3S [periplasm] + atp c ATP C10H12N5O13P3 [cytosol] + h2o c H2O H2O [cytosol] -> pi c Phosphate [cytosol] + adp c ADP C10H12N5O10P2 [cytosol] + h c H+ [cytosol] + taur c Taurine C2H7NO3S [cytosol] | several | 3.6.3.36 | - | -
NCAMUP__cytop: ncam e⇌ncam c | ncam e Nicotinamide [extracellular space] <-> ncam c Nicotinamide [cytosol] | several | - | - | -
FE3abc__cytop: atp c+h2o c+fe3 e→adp c+fe3 c+h c+pi c | fe3 e Iron (Fe3+) [extracellular space] + atp c ATP C10H12N5O13P3 [cytosol] + h2o c H2O H2O [cytosol] -> pi c Phosphate [cytosol] + adp c ADP C10H12N5O10P2 [cytosol] + h c H+ [cytosol] + fe3 c Iron (Fe3+) [cytosol] | several | 3.6.3.30 | - | -
SMIA2abc__cytop: atp c+h2o c+istfrnA e→adp c+fe2 c+h c+pi c+stfrnA c | istfrnA e Iron bound extracellular staphyloferrin A [extracellular space] + atp c ATP C10H12N5O13P3 [cytosol] + h2o c H2O H2O [cytosol] -> pi c Phosphate [cytosol] + adp c ADP C10H12N5O10P2 [cytosol] + h c H+ [cytosol] + stfrnA c Staphyloferrin A [cytosol] + fe2 c Fe2+ mitochondria [cytosol] | several | - | - | -
SMIA1Eabc__cytop: atp c+h2o c+stfrnA c→adp c+h c+pi c+stfrnA e | stfrnA c Staphyloferrin A [cytosol] + atp c ATP C10H12N5O13P3 [cytosol] + h2o c H2O H2O [cytosol] -> pi c Phosphate [cytosol] + adp c ADP C10H12N5O10P2 [cytosol] + h c H+ [cytosol] + stfrnA e Staphyloferrin A [extracellular space] | several | - | - | -
EX_stfrnA_e__cytop: stfrnA_e⇌ | stfrnA e Staphyloferrin A [extracellular space] -> stfrnA_e_Staphyloferrin A_C17H24N2O14 [outside] | several | - | - | -
EX_ttdca_e__cytop: ttdca_e⇌ | ttdca e Tetradecanoate (n-C14:0) [extracellular space] -> ttdca_e_Tetradecanoate (n-C14:0)_C14H27O2 [outside] | several | - | - | -
BUTSO3abcpp__cytop: atp c+h2o c+butso3 p→adp c+butso3 c+h c+pi c | butso3 p Butanesulfonate [periplasm] + atp c ATP C10H12N5O13P3 [cytosol] + h2o c H2O H2O [cytosol] -> pi c Phosphate [cytosol] + adp c ADP C10H12N5O10P2 [cytosol] + h c H+ [cytosol] + butso3 c Butanesulfonate [cytosol] | several | - | - | -
EX_malttr_e__cytop: malttr_e⇌ | malttr e Maltotriose C18H32O16 [extracellular space] -> malttr_e_Maltotriose C18H32O16_C18H32O16 [outside] | several | - | - | -
SO3abcpp__cytop: atp c+h2o c+so3 p→adp c+h c+pi c+so3 c | so3 p Sulfite [periplasm] + atp c ATP C10H12N5O13P3 [cytosol] + h2o c H2O H2O [cytosol] -> pi c Phosphate [cytosol] + adp c ADP C10H12N5O10P2 [cytosol] + h c H+ [cytosol] + so3 c Sulfite [cytosol] | several | - | - | -
SULFACabcpp__cytop: atp c+h2o c+sulfac p→adp c+h c+pi c+sulfac c | sulfac p Sulfoacetate [periplasm] + atp c ATP C10H12N5O13P3 [cytosol] + h2o c H2O H2O [cytosol] -> pi c Phosphate [cytosol] + adp c ADP C10H12N5O10P2 [cytosol] + sulfac c Sulfoacetate [cytosol] + h c H+ [cytosol] | several | - | - | -
EX_o2_e__cytop: o2_e⇌ | o2 e O2 O2 [extracellular space] <-> o2_e_O2 O2_O2 [outside] | several | - | - | -
COt__cytop: co c⇌co e | co c Carbon monoxide [cytosol] <-> co e Carbon monoxide [extracellular space] | several | - | - | -
EX_co_e__cytop: co_e⇌ | co e Carbon monoxide [extracellular space] -> co_e_Carbon monoxide_CO [outside] | several | - | - | - Closed in the default model.
EX_but_e__cytop: but_e⇌ | but e Butyrate (n-C4:0) [extracellular space] -> but_e_Butyrate (n-C4:0)_C4H7O2 [outside] | several | - | - | -
SK_2fe1s_c__cytop: 2fe1s_c⇌ | 2fe1s c [2Fe-1S] desulfurated iron-sulfur cluster [cytosol] <-> 2fe1s_c_[2Fe-1S] desulfurated iron-sulfur cluster_SFe2 [outside] | several | - | - | -
DIPEPabc12__cytop: atp c+h2o c+met L ala L e→adp c+h c+pi c+met L ala L c | met L ala L e Met L ala L C8H16N2O3S [extracellular space] + atp c ATP C10H12N5O13P3 [cytosol] + h2o c H2O H2O [cytosol] -> pi c Phosphate [cytosol] + adp c ADP C10H12N5O10P2 [cytosol] + h c H+ [cytosol] + met L ala L c Met L ala L C8H16N2O3S [cytosol] | several | - | WP_004572910 | -
VALabcpp__cytop: atp c+h2o c+val L p→adp c+h c+pi c+val L c | val L p L-Valine [periplasm] + atp c ATP C10H12N5O13P3 [cytosol] + h2o c H2O H2O [cytosol] -> pi c Phosphate [cytosol] + adp c ADP C10H12N5O10P2 [cytosol] + h c H+ [cytosol] + val L c L-Valine [cytosol] | several | - | - | -
GLCRt1__cytop: glcr e⇌glcr c | glcr e D-Glucarate [extracellular space] <-> glcr c D-Glucarate [cytosol] | several | - | - | -
PA181abcpp__cytop: atp c+h2o c+pa181 c→adp c+h c+pi c+pa181 p | pa181 c 1,2-dioctadec-11-enoyl-sn-glycerol 3-phosphate [cytosol] + atp c ATP C10H12N5O13P3 [cytosol] + h2o c H2O H2O [cytosol] -> pi c Phosphate [cytosol] + adp c ADP C10H12N5O10P2 [cytosol] + h c H+ [cytosol] + pa181 p 1,2-dioctadec-11-enoyl-sn-glycerol 3-phosphate [periplasm] | several | - | WP_004090317 or WP_004089264 | -
N2tr__cytop: n2 e⇌n2 c | n2 e Nitrogen [extracellular space] <-> n2 c Nitrogen [cytosol] | several | - | - | -
N2trpp__cytop: n2 p⇌n2 c | n2 p Nitrogen [periplasm] <-> n2 c Nitrogen [cytosol] | several | - | - | -
EX_ppap_e__cytop: ppap_e⇌ | ppap e Propanoyl phosphate [extracellular space] -> ppap_e_Propanoyl phosphate_C3H5O5P [outside] | several | - | - | -
UDCPPtppi__cytop: udcpp p→udcpp c | udcpp p Undecaprenyl phosphate [periplasm] -> udcpp c Undecaprenyl phosphate [cytosol] | several | - | - | -
RIBt__cytop: rib D e⇌rib D c | rib D e D-Ribose [extracellular space] <-> rib D c D-Ribose [cytosol] | several | - | - | -
CYStec__cytop: cys L e⇌cys L c | cys L e L-Cysteine [extracellular space] <-> cys L c L-Cysteine [cytosol] | several | - | - | -
EX_elco_e__cytop: elco_e⇌ | elco e Cathode (Oxidized) [extracellular space] -> elco_e_Cathode (Oxidized)_X [outside] | several | - | - | -
EX_butACP_e__cytop: butACP_e⇌ | butACP e Butyryl-ACP (n-C4:0ACP) [extracellular space] -> butACP_e_Butyryl-ACP (n-C4:0ACP)_C15H27N2O8PRS [outside] | several | - | - | -
SBTpts__cytop: pep c+sbt D e→pyr c+sbt6p c | sbt D e D-Sorbitol [extracellular space] + pep c Phosphoenolpyruvate [cytosol] -> pyr c Pyruvate [cytosol] + sbt6p c D-Sorbitol 6-phosphate [cytosol] | several | - | - | -
PA160abcpp__cytop: atp c+h2o c+pa160 c→adp c+h c+pi c+pa160 p | atp c ATP C10H12N5O13P3 [cytosol] + h2o c H2O H2O [cytosol] + pa160 c 1,2-dihexadecanoyl-sn-glycerol 3-phosphate [cytosol] -> pi c Phosphate [cytosol] + adp c ADP C10H12N5O10P2 [cytosol] + h c H+ [cytosol] + pa160 p 1,2-dihexadecanoyl-sn-glycerol 3-phosphate [periplasm] | several | - | WP_004090317 or WP_004089264 | -
SMIA1abc__cytop: atp c+h2o c+istfrnB e→adp c+fe2 c+h c+pi c+stfrnB c | istfrnB e Iron bound extracellular staphyloferrin B [extracellular space] + atp c ATP C10H12N5O13P3 [cytosol] + h2o c H2O H2O [cytosol] -> pi c Phosphate [cytosol] + adp c ADP C10H12N5O10P2 [cytosol] + h c H+ [cytosol] + stfrnB c Staphyloferrin B [cytosol] + fe2 c Fe2+ mitochondria [cytosol] | several | - | - | -
GLYLEUtr__cytop: atp c+h2o c+gly leu e→adp c+pi c+gly leu c | gly leu e Gly-Leu [extracellular space] + atp c ATP C10H12N5O13P3 [cytosol] + h2o c H2O H2O [cytosol] -> pi c Phosphate [cytosol] + adp c ADP C10H12N5O10P2 [cytosol] + gly leu c Gly-Leu [cytosol] | several | - | WP_004572910 | -
EX_4hba_e__cytop: 4hba_e⇌ | 4hba e 4-Hydroxy-benzyl alcohol [extracellular space] -> 4hba_e_4-Hydroxy-benzyl alcohol_C7H8O2 [outside] | several | - | - | -
QUIN_Et__cytop: quin e⇌quin c | quin e Quinate [extracellular space] <-> quin c Quinate [cytosol] | several | - | - | -
H2St1__cytop: h2s c⇌h2s e | h2s c Hydrogen sulfide [cytosol] <-> h2s e Hydrogen sulfide [extracellular space] | several | - | - | -
EX_h2s_e__cytop: h2s_e⇌ | h2s e Hydrogen sulfide [extracellular space] -> h2s_e_Hydrogen sulfide_H2S [outside] | several | - | - | -
12PPDRte__cytop: 12ppd R c⇌12ppd R e | 12ppd R c (R)-Propane-1,2-diol [cytosol] <-> 12ppd R e (R)-Propane-1,2-diol [extracellular space] | several | - | - | -
CBL1abc__cytop: atp c+h2o c+cbl1 e→adp c+cbl1 c+h c+pi c | cbl1 e Cob(I)alamin [extracellular space] + atp c ATP C10H12N5O13P3 [cytosol] + h2o c H2O H2O [cytosol] -> pi c Phosphate [cytosol] + adp c ADP C10H12N5O10P2 [cytosol] + h c H+ [cytosol] + cbl1 c Cob(I)alamin [cytosol] | several | 3.6.3.33 | - | -
PPAP_Et__cytop: ppap e⇌ppap c | ppap e Propanoyl phosphate [extracellular space] <-> ppap c Propanoyl phosphate [cytosol] | several | - | - | -
CRO4abcpp__cytop: atp c+h2o c+cro4 p→adp c+h c+pi c+cro4 c | atp c ATP C10H12N5O13P3 [cytosol] + h2o c H2O H2O [cytosol] + cro4 p Chromate [periplasm] -> pi c Phosphate [cytosol] + adp c ADP C10H12N5O10P2 [cytosol] + h c H+ [cytosol] + cro4 c Chromate [cytosol] | several | - | - | -
K2L4Aabcpp__cytop: atp c+h2o c+kdo2lipid4 c→adp c+h c+pi c+kdo2lipid4 p | kdo2lipid4 c KDO(2)-lipid IV(A) [cytosol] + atp c ATP C10H12N5O13P3 [cytosol] + h2o c H2O H2O [cytosol] -> pi c Phosphate [cytosol] + adp c ADP C10H12N5O10P2 [cytosol] + h c H+ [cytosol] + kdo2lipid4 p KDO(2)-lipid IV(A) [periplasm] | several | - | WP_004090317 or WP_004089264 | -
K2L4Aabctex__cytop: atp c+h2o c+kdo2lipid4 p→adp c+h c+pi c+kdo2lipid4 e | atp c ATP C10H12N5O13P3 [cytosol] + h2o c H2O H2O [cytosol] + kdo2lipid4 p KDO(2)-lipid IV(A) [periplasm] -> pi c Phosphate [cytosol] + adp c ADP C10H12N5O10P2 [cytosol] + h c H+ [cytosol] + kdo2lipid4 e KDO(2)-lipid IV(A) [extracellular space] | several | - | - | -
EX_kdo2lipid4_e__cytop: kdo2lipid4_e⇌ | kdo2lipid4 e KDO(2)-lipid IV(A) [extracellular space] -> kdo2lipid4_e_KDO(2)-lipid IV(A)_C84H148N2O37P2 [outside] | several | - | - | -
EX_f6p_e__cytop: f6p_e⇌ | f6p e D-Fructose 6-phosphate [extracellular space] -> f6p_e_D-Fructose 6-phosphate_C6H11O9P [outside] | several | - | - | -
G6P_Bt__cytop: g6p B e⇌g6p B c | g6p B e Beta D glucose 6 phosphate C6H11O9P [extracellular space] <-> g6p B c Beta D glucose 6 phosphate C6H11O9P [cytosol] | several | - | - | -
EX_isetac_e__cytop: isetac_e⇌ | isetac e Isethionic acid [extracellular space] -> isetac_e_Isethionic acid_C2H5O4S [outside] | several | - | - | -
DCAACPt__cytop: dcaACP e⇌dcaACP c | dcaACP e Decanoyl-ACP (n-C10:0ACP) [extracellular space] <-> dcaACP c Decanoyl-ACP (n-C10:0ACP) [cytosol] | several | - | - | -
r0817__cytop: citr L c⇌citr L e | citr L c L-Citrulline [cytosol] <-> citr L e L-Citrulline [extracellular space] | several | - | - | -
WTAPGT2__cytop: 0.42PG ST w+0.33WTA40r c→WTA40rPG w | 0.42 PG ST w Acetylglucosamine--N-acetylmuramoyl-(tetrapeptide) diphospho-undecaprenol dimer with L-(gly)5-D cross-link strand length 6 [wildtype staph aureus] + 0.33 WTA40r c (Rbo-P)40-[2-(alphaGlcNac)-Rbo-P]-Gro-P-Gro-P-ManNAc-GlcNAc-PP-undecaprenol [cytosol] -> WTA40rPG w Peptidoglycan bound wall teichoic acid [wildtype staph aureus] | several | - | - | -
CELLB_Et__cytop: cellb e⇌cellb c | cellb e Cellobiose [extracellular space] <-> cellb c Cellobiose [cytosol] | several | - | - | -
CO2t__cytop: co2 e⇌co2 c | co2 e CO2 CO2 [extracellular space] <-> co2 c CO2 CO2 [cytosol] | several | - | - | -
EX_gly_asn__L_e__cytop: gly asn L e⇌ | gly asn L e Gly asn L C6H11N3O4 [extracellular space] -> gly_asn__L_e_Gly asn L C6H11N3O4_C6H11N3O4 [outside] | several | - | - | -
PA141abcpp__cytop: atp c+h2o c+pa141 c→adp c+h c+pi c+pa141 p | pa141 c 1,2-ditetradec-7-enoyl-sn-glycerol 3-phosphate [cytosol] + atp c ATP C10H12N5O13P3 [cytosol] + h2o c H2O H2O [cytosol] -> pi c Phosphate [cytosol] + adp c ADP C10H12N5O10P2 [cytosol] + h c H+ [cytosol] + pa141 p 1,2-ditetradec-7-enoyl-sn-glycerol 3-phosphate [periplasm] | several | - | WP_004090317 or WP_004089264 | -
GLYTYRabc__cytop: atp c+h2o c+gly tyr e→adp c+pi c+gly tyr c | atp c ATP C10H12N5O13P3 [cytosol] + h2o c H2O H2O [cytosol] + gly tyr e Gly-Tyr [extracellular space] -> pi c Phosphate [cytosol] + adp c ADP C10H12N5O10P2 [cytosol] + gly tyr c Gly-Tyr [cytosol] | several | - | WP_004572910 | -
FE2abc__cytop: atp c+h2o c+fe2 e→adp c+fe2 c+h c+pi c | fe2 e Fe2+ mitochondria [extracellular space] + atp c ATP C10H12N5O13P3 [cytosol] + h2o c H2O H2O [cytosol] -> pi c Phosphate [cytosol] + adp c ADP C10H12N5O10P2 [cytosol] + h c H+ [cytosol] + fe2 c Fe2+ mitochondria [cytosol] | several | - | WP_004089649 | -
EX_drib_e__cytop: drib_e⇌ | drib e Deoxyribose C5H10O4 [extracellular space] -> drib_e_Deoxyribose C5H10O4_C5H10O4 [outside] | several | - | - | -
GM1LIPAabctex__cytop: atp c+h2o c+gm1lipa p→adp c+h c+pi c+gm1lipa e | atp c ATP C10H12N5O13P3 [cytosol] + h2o c H2O H2O [cytosol] + gm1lipa p 4-Amino-4-deoxy-L-arabinose modified core oligosaccharide lipid A (G. metallireducens, variant 1) [periplasm] -> pi c Phosphate [cytosol] + adp c ADP C10H12N5O10P2 [cytosol] + h c H+ [cytosol] + gm1lipa e 4-Amino-4-deoxy-L-arabinose modified core oligosaccharide lipid A (G. metallireducens, variant 1) [extracellular space] | several | - | - | -
EX_gm1lipa_e__cytop: gm1lipa_e⇌ | gm1lipa e 4-Amino-4-deoxy-L-arabinose modified core oligosaccharide lipid A (G. metallireducens, variant 1) [extracellular space] -> gm1lipa_e_4-Amino-4-deoxy-L-arabinose modified core oligosaccharide lipid A (G. metallireducens, variant 1)_C142H253N3O65P2 [outside] | several | - | - | -
EX_chol_e__cytop: chol_e⇌ | chol e Choline C5H14NO [extracellular space] -> chol_e_Choline C5H14NO_C5H14NO [outside] | several | - | - | - Closed in the default model.
ACGAM1P_Et__cytop: acgam1p e⇌acgam1p c | acgam1p e N-Acetyl-D-glucosamine 1-phosphate [extracellular space] <-> acgam1p c N-Acetyl-D-glucosamine 1-phosphate [cytosol] | several | - | - | -
WTAPGT__cytop: PG ST w+WTA40r ala w+WTA40r c+WTA40r glcnac c→udcpp c+WTA PG w | PG ST w Acetylglucosamine--N-acetylmuramoyl-(tetrapeptide) diphospho-undecaprenol dimer with L-(gly)5-D cross-link strand length 6 [wildtype staph aureus] + WTA40r ala w [wildtype staph aureus] + WTA40r glcnac c [2-(betaGlcNac)-Rbo-P]n-[2-(alphaGlcNac)-Rbo-P]-Gro-P-Gro-P-ManNAc-GlcNAc-PP-undecaprenol [cytosol] + WTA40r c (Rbo-P)40-[2-(alphaGlcNac)-Rbo-P]-Gro-P-Gro-P-ManNAc-GlcNAc-PP-undecaprenol [cytosol] -> udcpp c Undecaprenyl phosphate [cytosol] + WTA PG w Peptidoglycan bound wall teichoic acid [wildtype staph aureus] | several | - | - | -
CUabcpp__cytop: atp c+h2o c+cu2 p→adp c+cu2 c+h c+pi c | cu2 p Copper [periplasm] + atp c ATP C10H12N5O13P3 [cytosol] + h2o c H2O H2O [cytosol] -> pi c Phosphate [cytosol] + adp c ADP C10H12N5O10P2 [cytosol] + h c H+ [cytosol] + cu2 c Copper [cytosol] | several | 3.6.3.4 | - | -
ALAGLNtr__cytop: atp c+h2o c+ala gln e→adp c+h c+pi c+ala gln c | ala gln e Ala-Gln [extracellular space] + atp c ATP C10H12N5O13P3 [cytosol] + h2o c H2O H2O [cytosol] -> pi c Phosphate [cytosol] + ala gln c Ala-Gln [cytosol] + adp c ADP C10H12N5O10P2 [cytosol] + h c H+ [cytosol] | several | - | WP_004572910 | -
r2535__cytop: hom L e⇌hom L c | hom L e L-Homoserine [extracellular space] <-> hom L c L-Homoserine [cytosol] | several | - | - | -
DIPEPabc15__cytop: atp c+h2o c+cgly e→adp c+cgly c+h c+pi c | cgly e Cys Gly C5H10N2O3S [extracellular space] + atp c ATP C10H12N5O13P3 [cytosol] + h2o c H2O H2O [cytosol] -> pi c Phosphate [cytosol] + adp c ADP C10H12N5O10P2 [cytosol] + h c H+ [cytosol] + cgly c Cys Gly C5H10N2O3S [cytosol] | several | - | WP_004572910 | -
ACAC_Et__cytop: acac e⇌acac c | acac e Acetoacetate [extracellular space] <-> acac c Acetoacetate [cytosol] | several | - | - | -
EX_ala_L_asp__L_e__cytop: ala L asp L e⇌ | ala L asp L e Ala L asp L C7H11N2O5 [extracellular space] -> ala_L_asp__L_e_Ala L asp L C7H11N2O5_C7H11N2O5 [outside] | several | - | - | -
3GMPtex_1__cytop: 3gmp e⇌3gmp c | 3gmp e Guanosine 3 phosphate C10H12N5O8P [extracellular space] <-> 3gmp c Guanosine 3 phosphate C10H12N5O8P [cytosol] | several | - | - | -
EX_g6p_e__cytop: g6p_e⇌ | g6p e D-Glucose 6-phosphate [extracellular space] -> g6p_e_D-Glucose 6-phosphate_C6H11O9P [outside] | several | - | - | -
ULA4Ntppi__cytop: uLa4n c→uLa4n p | uLa4n c Undecaprenyl phosphate-4-amino-4-deoxy-L-arabinose [cytosol] -> uLa4n p Undecaprenyl phosphate-4-amino-4-deoxy-L-arabinose [periplasm] | several | - | - | -
EX_co2_e__cytop: co2_e⇌ | co2 e CO2 CO2 [extracellular space] <-> co2_e_CO2 CO2_CO2 [outside] | several | - | - | -
THYMt__cytop: thym e⇌thym c | thym e Thymine C5H6N2O2 [extracellular space] <-> thym c Thymine C5H6N2O2 [cytosol] | several | - | - | -
RMN_Et__cytop: rmn e⇌rmn c | rmn e L-Rhamnose [extracellular space] <-> rmn c L-Rhamnose [cytosol] | several | - | - | -
OMCPPCI__cytop: omclr e+ppco p→omclo e+ppcr p | ppco p Periplasmic cytochromes c type oxidized [periplasm] + omclr e Outer Membrane Cytochrome c type reduced 1(low potential) [extracellular space] -> ppcr p Periplasmic cytochromes c type - reduced [periplasm] + omclo e Outer Membrane Cytochrome c type oxidized (low potential) [extracellular space] | several | - | - | -
H2Otpp__cytop: h2o p⇌h2o c | h2o p H2O H2O [periplasm] <-> h2o c H2O H2O [cytosol] | several | - | - | -
EX_3mb_e__cytop: 3mb_e⇌ | 3mb e 3-Methylbutanoic acid [extracellular space] -> 3mb_e_3-Methylbutanoic acid_C5H9O2 [outside] | several | - | - | -
PS140abcpp__cytop: atp c+h2o c+ps140 c→adp c+h c+pi c+ps140 p | ps140 c Phosphatidylserine (ditetradecanoyl, n-C14:0) [cytosol] + atp c ATP C10H12N5O13P3 [cytosol] + h2o c H2O H2O [cytosol] -> pi c Phosphate [cytosol] + adp c ADP C10H12N5O10P2 [cytosol] + h c H+ [cytosol] + ps140 p Phosphatidylserine (ditetradecanoyl, n-C14:0) [periplasm] | several | - | WP_004090317 or WP_004089264 | -
PE160abcpp__cytop: atp c+h2o c+pe160 c→adp c+h c+pi c+pe160 p | pe160 c Phosphatidylethanolamine (dihexadecanoyl, n-C16:0) [cytosol] + atp c ATP C10H12N5O13P3 [cytosol] + h2o c H2O H2O [cytosol] -> pi c Phosphate [cytosol] + adp c ADP C10H12N5O10P2 [cytosol] + h c H+ [cytosol] + pe160 p Phosphatidylethanolamine (dihexadecanoyl, n-C16:0) [periplasm] | several | - | WP_004090317 or WP_004089264 | -
ALAHIStr__cytop: atp c+h2o c+ala his e→adp c+h c+pi c+ala his c | ala his e Ala-His [extracellular space] + atp c ATP C10H12N5O13P3 [cytosol] + h2o c H2O H2O [cytosol] -> pi c Phosphate [cytosol] + ala his c Ala-His [cytosol] + adp c ADP C10H12N5O10P2 [cytosol] + h c H+ [cytosol] | several | - | WP_004572910 | -
EX_ala_L_glu__L_e__cytop: ala L glu L e⇌ | ala L glu L e Ala L glu L C8H13N2O5 [extracellular space] -> ala_L_glu__L_e_Ala L glu L C8H13N2O5_C8H13N2O5 [outside] | several | - | - | -
METDabc__cytop: atp c+h2o c+met D e→adp c+h c+met D c+pi c | met D e D-Methionine [extracellular space] + atp c ATP C10H12N5O13P3 [cytosol] + h2o c H2O H2O [cytosol] -> pi c Phosphate [cytosol] + adp c ADP C10H12N5O10P2 [cytosol] + h c H+ [cytosol] + met D c D-Methionine [cytosol] | several | - | - | -
EX_g6p_B_e__cytop: g6p B e⇌ | g6p B e Beta D glucose 6 phosphate C6H11O9P [extracellular space] -> g6p_B_e_Beta D glucose 6 phosphate C6H11O9P_C6H11O9P [outside] | several | - | - | -
EX_elcr_e__cytop: elcr_e⇌ | elcr e Cathode (reduced) [extracellular space] -> elcr_e_Cathode (reduced)_X [outside] | several | - | - | -
EX_gam6p_e__cytop: gam6p_e⇌ | gam6p e D-Glucosamine 6-phosphate [extracellular space] -> gam6p_e_D-Glucosamine 6-phosphate_C6H13NO8P [outside] | several | - | - | -
EX_tre6p_e__cytop: tre6p_e⇌ | tre6p e Alpha,alpha'-Trehalose 6-phosphate [extracellular space] -> tre6p_e_Alpha,alpha'-Trehalose 6-phosphate_C12H21O14P [outside] | several | - | - | -
EX_man6p_e__cytop: man6p_e⇌ | man6p e D-Mannose 6-phosphate [extracellular space] -> man6p_e_D-Mannose 6-phosphate_C6H11O9P [outside] | several | - | - | -
ALATHRtr__cytop: atp c+h2o c+ala L thr L e→adp c+h c+pi c+ala L thr L c | ala L thr L e Ala-L-Thr-L [extracellular space] + atp c ATP C10H12N5O13P3 [cytosol] + h2o c H2O H2O [cytosol] -> pi c Phosphate [cytosol] + adp c ADP C10H12N5O10P2 [cytosol] + h c H+ [cytosol] + ala L thr L c Ala-L-Thr-L [cytosol] | several | - | WP_004572910 | -
EX_u6_e__cytop: u6_e⇌ | u6 e Uranium(VI) [extracellular space] -> u6 e Uranium(VI) U [outside] | several | - | - | -
EX_cgly_e__cytop: cgly_e⇌ | cgly e Cys Gly C5H10N2O3S [extracellular space] -> cgly_e_Cys Gly C5H10N2O3S_C5H10N2O3S [outside] | several | - | - | -
ADtr__cytop: ad e←ad c | ad c Acetamide [cytosol] -> ad e Acetamide [extracellular space] | several | - | - | -
GLYCYSabc__cytop: atp c+h2o c+gly cys e→adp c+pi c+gly cys c | gly cys e Gly-Cys [extracellular space] + atp c ATP C10H12N5O13P3 [cytosol] + h2o c H2O H2O [cytosol] -> pi c Phosphate [cytosol] + adp c ADP C10H12N5O10P2 [cytosol] + gly cys c Gly-Cys [cytosol] | several | - | WP_004572910 | -
PG120abcpp__cytop: atp c+h2o c+pg120 c→adp c+h c+pi c+pg120 p | pg120 c Phosphatidylglycerol (didodecanoyl, n-C12:0) [cytosol] + atp c ATP C10H12N5O13P3 [cytosol] + h2o c H2O H2O [cytosol] -> pi c Phosphate [cytosol] + adp c ADP C10H12N5O10P2 [cytosol] + h c H+ [cytosol] + pg120 p Phosphatidylglycerol (didodecanoyl, n-C12:0) [periplasm] | several | - | WP_004090317 or WP_004089264 | -
PGP181abcpp__cytop: atp c+h2o c+pgp181 c→adp c+h c+pi c+pgp181 p | pgp181 c Phosphatidylglycerophosphate (dioctadec-11-enoyl, n-C18:1) [cytosol] + atp c ATP C10H12N5O13P3 [cytosol] + h2o c H2O H2O [cytosol] -> pi c Phosphate [cytosol] + adp c ADP C10H12N5O10P2 [cytosol] + h c H+ [cytosol] + pgp181 p Phosphatidylglycerophosphate (dioctadec-11-enoyl, n-C18:1) [periplasm] | several | - | WP_004090317 or WP_004089264 | -
3PEPTabcpp__cytop: atp c+h2o c+LalaDgluMdap p→LalaDgluMdap c+adp c+h c+pi c | LalaDgluMdap p L-alanine-D-glutamate-meso-2,6-diaminoheptanedioate [periplasm] + atp c ATP C10H12N5O13P3 [cytosol] + h2o c H2O H2O [cytosol] -> pi c Phosphate [cytosol] + adp c ADP C10H12N5O10P2 [cytosol] + h c H+ [cytosol] + LalaDgluMdap c L-alanine-D-glutamate-meso-2,6-diaminoheptanedioate [cytosol] | several | - | - | -
PE120abcpp__cytop: atp c+h2o c+pe120 c→adp c+h c+pi c+pe120 p | pe120 c Phosphatidylethanolamine (didodecanoyl, n-C12:0) [cytosol] + atp c ATP C10H12N5O13P3 [cytosol] + h2o c H2O H2O [cytosol] -> pi c Phosphate [cytosol] + pe120 p Phosphatidylethanolamine (didodecanoyl, n-C12:0) [periplasm] + adp c ADP C10H12N5O10P2 [cytosol] + h c H+ [cytosol] | several | - | WP_004090317 or WP_004089264 | -
GALTpts__cytop: pep c+galt e→galt1p c+pyr c | galt e Galactitol [extracellular space] + pep c Phosphoenolpyruvate [cytosol] -> galt1p c Galactitol 1-phosphate [cytosol] + pyr c Pyruvate [cytosol] | several | - | - | -
EX_arbt6p_e__cytop: arbt6p_e⇌ | arbt6p e Arbutin 6-phosphate [extracellular space] -> arbt6p_e_Arbutin 6-phosphate_C12H15O10P [outside] | several | - | - | -
EX_ch4s_e__cytop: ch4s_e⇌ | ch4s e Methanethiol CH4S [extracellular space] -> ch4s_e_Methanethiol CH4S_CH4S [outside] | several | - | - | -
EX_istfrnB_e__cytop: istfrnB_e⇌ | istfrnB e Iron bound extracellular staphyloferrin B [extracellular space] -> istfrnB_e_Iron bound extracellular staphyloferrin B_C19FeH23N2O19 [outside] | several | - | - | -
MAL_D_Et__cytop: mal D e⇌mal D c | mal D e D-Malate [extracellular space] <-> mal D c D-Malate [cytosol] | several | - | - | -
CYSabc__cytop: atp c+h2o c+cys L e→adp c+cys L c+h c+pi c | cys L e L-Cysteine [extracellular space] + atp c ATP C10H12N5O13P3 [cytosol] + h2o c H2O H2O [cytosol] -> pi c Phosphate [cytosol] + adp c ADP C10H12N5O10P2 [cytosol] + h c H+ [cytosol] + cys L c L-Cysteine [cytosol] | several | 3.6.3.21 | - | -
METSOX2abc__cytop: atp c+h2o c+metsox R L e→adp c+h c+metsox R L c+pi c | metsox R L e L-methionine-R-sulfoxide [extracellular space] + atp c ATP C10H12N5O13P3 [cytosol] + h2o c H2O H2O [cytosol] -> pi c Phosphate [cytosol] + adp c ADP C10H12N5O10P2 [cytosol] + h c H+ [cytosol] + metsox R L c L-methionine-R-sulfoxide [cytosol] | several | - | WP_004088203 | -
GALUR_Et__cytop: galur e⇌galur c | galur e D-Galacturonate [extracellular space] <-> galur c D-Galacturonate [cytosol] | several | - | - | -